One subsystem of SRR9275141.asm1 (Gibbons-Lab/2021_microbiome_course_data), a genome-scale metabolic model of an organism or community that the file does not name: 3 reactions and 3 genes.
The model file names no subsystems; reactions are grouped by the subsystem or pathway that their identifiers have in BiGG, VMH, KEGG or MetaCyc, so a group may be only a fragment of its pathway.

1. Acetolactate synthase (step 2)
   2-(alpha-Hydroxyethyl)thiamine diphosphate + Pyruvate -> (S)-2-Acetolactate + Thiamine diphosphate  (cytosol)
   Genes: k141_45_156 or k141_45_157

2. Ketol-acid reductoisomerase
   (S)-2-Aceto-2-hydroxybutanoate -> (R)-3-Hydroxy-3-methyl-2-oxopentanoate  (cytosol)
   Genes: k141_60_57

3. Ketol-acid reductoisomerase, (R)-2,3-Dihydroxy-3-methylpentanoate forming
   (R)-3-Hydroxy-3-methyl-2-oxopentanoate + H+ + NADPH -> (R)-2,3-Dihydroxy-3-methylpentanoate + NADP+  (cytosol)
   Genes: k141_60_57

Genes: k141_45_156, k141_45_157, k141_60_57

Subsystem: Amino acid metabolism: Valine, Leucine and Isoleucine biosynthesis